Transport, periplasmatic in Salmonella enterica subsp enterica serovar Enteritidis str 77 2659 (part 1 of 2)
Subsystem of AGORA2 Salmonella enterica subsp enterica serovar Enteritidis str 77 2659, a genome-scale metabolic model of Salmonella enterica subsp enterica serovar Enteritidis str 77 2659, version 2.01. It holds 406 reactions.

1. (S)-propane-1,2-diol diffusion extracellular to periplasm
   (S)-propane-1,2-diol [extracellular space] <-> (S)-propane-1,2-diol [periplasm]

2. S-Propane-1,2-diol facilitated transport, periplasmatic
   (S)-propane-1,2-diol [periplasm] <-> (S)-propane-1,2-diol [cytosol]

3. 1,5-Diaminopentane diffusion extracellular to periplasm
   1,5-Diaminopentane [extracellular space] <-> 1,5-Diaminopentane [periplasm]

4. Lysine/Cadaverine antiporter, periplasmatic
   1,5-Diaminopentane [cytosol] + H+ [periplasm] + L-lysine [periplasm] <-> 1,5-Diaminopentane [periplasm] + H+ [cytosol] + L-lysine [cytosol]

5. L-lysine reversible transport via proton symport, periplasmatic
   H+ [periplasm] + L-lysine [periplasm] <-> H+ [cytosol] + L-lysine [cytosol]

6. L-lysine transport out via proton antiport (cytoplasm to extracellular), periplasmatic
   H+ [periplasm] + L-lysine [cytosol] -> H+ [cytosol] + L-lysine [periplasm]

7. L-lysine diffusion extracellular to periplasm
   L-lysine [extracellular space] <-> L-lysine [periplasm]

8. 1,5-Diaminopentane (cadaverine) export, periplasmatic
   1,5-Diaminopentane [cytosol] -> 1,5-Diaminopentane [periplasm]

9. 2-Dehydro-3-deoxy-D-gluconate diffusion extracellular to periplasm
   2-Dehydro-3-deoxy-D-gluconate [extracellular space] <-> 2-Dehydro-3-deoxy-D-gluconate [periplasm]

10. 2-dehydro-3-deoxy-D-gluconate transport via proton symport, reversible, periplasmatic
   2-Dehydro-3-deoxy-D-gluconate [periplasm] + H+ [periplasm] <-> 2-Dehydro-3-deoxy-D-gluconate [cytosol] + H+ [cytosol]

11. 2-Demethylmenaquinone 8 diffusion extracellular to periplasm
   2-Demethylmenaquinone 8 [extracellular space] <-> 2-Demethylmenaquinone 8 [periplasm]

12. 2-Demethylmenaquinone 8 uptake via ABC transporter, periplasmatic
   2-Demethylmenaquinone 8 [periplasm] + ATP [cytosol] + H2O [cytosol] -> 2-Demethylmenaquinone 8 [cytosol] + ADP [cytosol] + H+ [cytosol] + phosphate [cytosol]

13. (3,4-dihydroxyphenyl)acetate diffusion extracellular to periplasm
   (3,4-dihydroxyphenyl)acetate [extracellular space] <-> (3,4-dihydroxyphenyl)acetate [periplasm]

14. (3,4-dihydroxyphenyl)acetate transport in via proton symport reversible, periplasmatic
   (3,4-dihydroxyphenyl)acetate [periplasm] + H+ [periplasm] <-> (3,4-dihydroxyphenyl)acetate [cytosol] + H+ [cytosol]

15. L-dopa diffusion extracellular to periplasm
   L-dopa [extracellular space] <-> L-dopa [periplasm]

16. L-Dopa/Dopamine antiport, periplasmatic
   L-dopa [periplasm] + Dopamine [cytosol] <-> L-dopa [cytosol] + Dopamine [periplasm]

17. Dopamine diffusion extracellular to periplasm
   Dopamine [extracellular space] <-> Dopamine [periplasm]

18. 3-Hydroxyphenylacetate diffusion extracellular to periplasm
   3-Hydroxyphenylacetate [extracellular space] <-> 3-Hydroxyphenylacetate [periplasm]

19. 3-Hydroxyphenylacetate transport in via proton symport reversible, periplasmatic
   3-Hydroxyphenylacetate [periplasm] + H+ [periplasm] <-> 3-Hydroxyphenylacetate [cytosol] + H+ [cytosol]

20. 4-Aminobutanoate diffusion extracellular to periplasm
   4-Aminobutanoate [extracellular space] <-> 4-Aminobutanoate [periplasm]

21. Transport of 4-Aminobutyrate  via Proton Symport, Reversible, periplasmatic
   4-Aminobutanoate [periplasm] + H+ [periplasm] <-> 4-Aminobutanoate [cytosol] + H+ [cytosol]

22. 5-aminosalicylic acid (Mesalamine) diffusion extracellular to periplasm
   5-Aminosalicylic Acid (Mesalamine) [extracellular space] <-> 5-Aminosalicylic Acid (Mesalamine) [periplasm]

23. 5-aminosalicylic acid permease, periplasmatic
   5-Aminosalicylic Acid (Mesalamine) [periplasm] <-> 5-Aminosalicylic Acid (Mesalamine) [cytosol]

24. 5-Fluorouracil diffusion extracellular to periplasm
   5-Fluorouracil [extracellular space] <-> 5-Fluorouracil [periplasm]

25. 5-Fluorouracil transport via Faciliated Diffusion, periplasmatic
   5-Fluorouracil [periplasm] <-> 5-Fluorouracil [cytosol]

26. 7-Aminoclonazepam diffusion extracellular to periplasm
   7-Aminoclonazepam [extracellular space] <-> 7-Aminoclonazepam [periplasm]

27. N-Acetyl-5-Aminosalicylic Acid permease, periplasmatic
   N-Acetyl-5-Aminosalicylic Acid [cytosol] <-> N-Acetyl-5-Aminosalicylic Acid [periplasm]

28. N-Acetyl-5-Aminosalicylic Acid diffusion extracellular to periplasm
   N-Acetyl-5-Aminosalicylic Acid [extracellular space] <-> N-Acetyl-5-Aminosalicylic Acid [periplasm]

29. acetaldehyde diffusion extracellular to periplasm
   Acetaldehyde [extracellular space] <-> Acetaldehyde [periplasm]

30. Acetaldehyde Reversible Transport, periplasmatic
   Acetaldehyde [periplasm] <-> Acetaldehyde [cytosol]

31. N-acetyl-D-glucosamine diffusion extracellular to periplasm
   N-acetyl-D-glucosamine [extracellular space] <-> N-acetyl-D-glucosamine [periplasm]

32. N-acetylglucosamine transport via proton symport irreversible, periplasmatic
   N-acetyl-D-glucosamine [periplasm] + H+ [periplasm] -> N-acetyl-D-glucosamine [cytosol] + H+ [cytosol]

33. N-Acetyl-D-glucosamine transport via PEP:Pyr PTS, periplasmatic
   N-acetyl-D-glucosamine [periplasm] + Phosphoenolpyruvate [cytosol] -> N-acetyl-D-glucosamine 6-phosphate(2-) [cytosol] + Pyruvate [cytosol]

34. Transport of Pyruvate Reversible via Proton Symport, periplasmatic
   H+ [periplasm] + Pyruvate [periplasm] <-> H+ [cytosol] + Pyruvate [cytosol]

35. N-Acetylisoniazid permease, periplasmatic
   N-Acetylisoniazid [cytosol] <-> N-Acetylisoniazid [periplasm]

36. N-Acetylisoniazid diffusion extracellular to periplasm
   N-Acetylisoniazid [extracellular space] <-> N-Acetylisoniazid [periplasm]

37. N-acetylneuraminate diffusion extracellular to periplasm
   N-acetylneuraminate [extracellular space] <-> N-acetylneuraminate [periplasm]

38. N-acetylneuraminic acid uptake via ABC transporter, periplasmatic
   N-acetylneuraminate [periplasm] + ATP [cytosol] + H2O [cytosol] -> N-acetylneuraminate [cytosol] + ADP [cytosol] + H+ [cytosol] + phosphate [cytosol]

39. acetate diffusion extracellular to periplasm
   Acetate [extracellular space] <-> Acetate [periplasm]

40. acetate transporter, periplasmatic
   Acetate [periplasm] <-> Acetate [cytosol]

41. Adenine diffusion extracellular to periplasm
   Adenine [extracellular space] <-> Adenine [periplasm]

42. Adenosylcobalamin diffusion extracellular to periplasm
   Adenosylcobalamin [extracellular space] <-> Adenosylcobalamin [periplasm]

43. Adenosylcobalamin transport via ABC system, periplasmatic
   Adenosylcobalamin [periplasm] + ATP [cytosol] + H2O [cytosol] -> Adenosylcobalamin [cytosol] + ADP [cytosol] + H+ [cytosol] + phosphate [cytosol]

44. Release of B12 by SIMPle Diffusion, periplasmatic
   Adenosylcobalamin [cytosol] -> Adenosylcobalamin [periplasm]

45. 2-Oxoglutarate diffusion extracellular to periplasm
   2-Oxoglutarate [extracellular space] <-> 2-Oxoglutarate [periplasm]

46. 2-oxoglutarate reversible transport via symport, periplasmatic
   2-Oxoglutarate [periplasm] + H+ [periplasm] <-> 2-Oxoglutarate [cytosol] + H+ [cytosol]

47. L-alanyl-L-aspartate diffusion extracellular to periplasm
   L-alanyl-L-aspartate [extracellular space] <-> L-alanyl-L-aspartate [periplasm]

48. L-alanyl-L-aspartate transport via ABC system, periplasmatic
   L-alanyl-L-aspartate [periplasm] + ATP [cytosol] + H2O [cytosol] -> ADP [cytosol] + L-alanyl-L-aspartate [cytosol] + H+ [cytosol] + phosphate [cytosol]

49. L-alanyl-L-glutamine diffusion extracellular to periplasm
   L-alanyl-L-glutamine [extracellular space] <-> L-alanyl-L-glutamine [periplasm]

50. L-alanyl-L-glutamine transport via ABC system, periplasmatic
   L-alanyl-L-glutamine [periplasm] + ATP [cytosol] + H2O [cytosol] -> ADP [cytosol] + L-alanyl-L-glutamine [cytosol] + H+ [cytosol] + phosphate [cytosol]

51. L-alanyl-L-glutamate diffusion extracellular to periplasm
   L-alanyl-L-glutamate [extracellular space] <-> L-alanyl-L-glutamate [periplasm]

52. L-alanyl-L-glutamate transport via ABC system, periplasmatic
   L-alanyl-L-glutamate [periplasm] + ATP [cytosol] + H2O [cytosol] -> ADP [cytosol] + L-alanyl-L-glutamate [cytosol] + H+ [cytosol] + phosphate [cytosol]

53. L-alanylglycine diffusion extracellular to periplasm
   L-alanylglycine [extracellular space] <-> L-alanylglycine [periplasm]

54. L-alanylglycine transport via ABC system, periplasmatic
   L-alanylglycine [periplasm] + ATP [cytosol] + H2O [cytosol] -> ADP [cytosol] + L-alanylglycine [cytosol] + H+ [cytosol] + phosphate [cytosol]

55. L-alanyl-L-histidine diffusion extracellular to periplasm
   L-alanyl-L-histidine [extracellular space] <-> L-alanyl-L-histidine [periplasm]

56. L-alanyl-L-histidine transport via ABC system, periplasmatic
   L-alanyl-L-histidine [periplasm] + ATP [cytosol] + H2O [cytosol] -> ADP [cytosol] + L-alanyl-L-histidine [cytosol] + H+ [cytosol] + phosphate [cytosol]

57. L-alanyl-L-leucine diffusion extracellular to periplasm
   L-alanyl-L-leucine [extracellular space] <-> L-alanyl-L-leucine [periplasm]

58. L-alanyl-L-leucine transport via ABC system, periplasmatic
   L-alanyl-L-leucine [periplasm] + ATP [cytosol] + H2O [cytosol] -> ADP [cytosol] + L-alanyl-L-leucine [cytosol] + H+ [cytosol] + phosphate [cytosol]

59. L-alanyl-L-threonine diffusion extracellular to periplasm
   L-alanyl-L-threonine [extracellular space] <-> L-alanyl-L-threonine [periplasm]

60. L-alanyl-L-threonine transport via ABC system, periplasmatic
   L-alanyl-L-threonine [periplasm] + ATP [cytosol] + H2O [cytosol] -> ADP [cytosol] + L-alanyl-L-threonine [cytosol] + H+ [cytosol] + phosphate [cytosol]

61. D-alanine diffusion extracellular to periplasm
   D-alanine [extracellular space] <-> D-alanine [periplasm]

62. D-Alanine Transport via Proton Symport, periplasmatic
   D-alanine [periplasm] + H+ [periplasm] <-> D-alanine [cytosol] + H+ [cytosol]

63. L-alanine diffusion extracellular to periplasm
   L-alanine [extracellular space] <-> L-alanine [periplasm]

64. Transport of Alanine via Pat4, periplasmatic
   L-alanine [periplasm] <-> L-alanine [cytosol]

65. L-alanine transport in via proton symport, periplasmatic
   L-alanine [periplasm] + H+ [periplasm] -> L-alanine [cytosol] + H+ [cytosol]

66. Allantoin diffusion extracellular to periplasm
   Allantoin [extracellular space] <-> Allantoin [periplasm]

67. Allatoin transport in via proton symport, periplasmatic
   Allantoin [periplasm] + H+ [periplasm] <-> Allantoin [cytosol] + H+ [cytosol]

68. 7-Amino Nitrozepam diffusion extracellular to periplasm
   7-Amino Nitrozepam [extracellular space] <-> 7-Amino Nitrozepam [periplasm]

69. L-arabinose diffusion extracellular to periplasm
   L-arabinose [extracellular space] <-> L-arabinose [periplasm]

70. L-arabinose transport via ABC system, periplasmatic, EC 3.6.3.17
   L-arabinose [periplasm] + ATP [cytosol] + H2O [cytosol] -> ADP [cytosol] + L-arabinose [cytosol] + H+ [cytosol] + phosphate [cytosol]

71. Arbutin diffusion extracellular to periplasm
   Arbutin [extracellular space] <-> Arbutin [periplasm]

72. arbutin transport via PEP:Pyr PTS, periplasmatic
   Arbutin [periplasm] + Phosphoenolpyruvate [cytosol] -> Arbutin 6-phosphate [cytosol] + Pyruvate [cytosol]

73. L-arginine diffusion extracellular to periplasm
   L-arginine [extracellular space] <-> L-arginine [periplasm]

74. Y+Lat2 Utilized Transport, periplasmatic
   L-arginine [periplasm] + Ornithine [cytosol] <-> L-arginine [cytosol] + Ornithine [periplasm]

75. ornithine transport via ABC system, periplasmatic, EC 3.6.3.21
   ATP [cytosol] + H2O [cytosol] + Ornithine [periplasm] -> ADP [cytosol] + H+ [cytosol] + Ornithine [cytosol] + phosphate [cytosol]

76. orntithine reversible transport in via proton symport, periplasmatic
   H+ [periplasm] + Ornithine [periplasm] <-> H+ [cytosol] + Ornithine [cytosol]

77. putrescine/ornithine antiporter, periplasmatic
   Ornithine [cytosol] + Putrescine [periplasm] <-> Ornithine [periplasm] + Putrescine [cytosol]

78. Ornithine diffusion extracellular to periplasm
   Ornithine [extracellular space] <-> Ornithine [periplasm]

79. L-aspartate diffusion extracellular to periplasm
   L-aspartate [extracellular space] <-> L-aspartate [periplasm]

80. L-aspartate transport via ABC system, periplasmatic, EC 3.6.3.21
   L-aspartate [periplasm] + ATP [cytosol] + H2O [cytosol] -> ADP [cytosol] + L-aspartate [cytosol] + H+ [cytosol] + phosphate [cytosol]

81. Aspartate transport via proton symport (2 H) irreversible, periplasmatic
   L-aspartate [periplasm] + 2 H+ [periplasm] -> L-aspartate [cytosol] + 2 H+ [cytosol]

82. L-asparate transport via proton symport (3 H), periplasmatic
   L-aspartate [periplasm] + 3 H+ [periplasm] -> L-aspartate [cytosol] + 3 H+ [cytosol]

83. (R)-3-hydroxybutyrate diffusion extracellular to periplasm
   (R)-3-hydroxybutyrate [extracellular space] <-> (R)-3-hydroxybutyrate [periplasm]

84. Transport of (R)-3-hydroxybutanoate [extraorganism-cytosol](passive), periplasmatic
   (R)-3-hydroxybutyrate [periplasm] <-> (R)-3-hydroxybutyrate [cytosol]

85. Benzamide transport via proton symport, periplasm
   Benzamide [periplasm] + H+ [periplasm] <-> Benzamide [cytosol] + H+ [cytosol]

86. beta-glucuronidase reaction product export Benzoate, periplasmatic
   benzoate [cytosol] -> benzoate [periplasm]

87. benzoate diffusion extracellular to periplasm
   benzoate [extracellular space] <-> benzoate [periplasm]

88. calcium(2+) diffusion extracellular to periplasm, EC 3.6.3.8
   calcium(2+) [extracellular space] <-> calcium(2+) [periplasm]

89. Calcium transport via proton antiport, irreversible, periplasmatic
   calcium(2+) [periplasm] + H+ [cytosol] -> calcium(2+) [cytosol] + H+ [periplasm]

90. Cob(I)alamin diffusion extracellular to periplasm
   Cob(I)alamin [extracellular space] <-> Cob(I)alamin [periplasm]

91. Cob(1)alamin transport via ABC system, periplasmatic, EC 3.6.3.33
   ATP [cytosol] + Cob(I)alamin [periplasm] + H2O [cytosol] -> ADP [cytosol] + Cob(I)alamin [cytosol] + H+ [cytosol] + phosphate [cytosol]

92. Cobalamin secretion, periplasmatic
   Cob(I)alamin [cytosol] -> Cob(I)alamin [periplasm]

93. Cob(II)alamin diffusion extracellular to periplasm
   Cob(II)alamin [extracellular space] <-> Cob(II)alamin [periplasm]

94. Cob(II)alamin transport via ABC system, periplasmatic
   ATP [cytosol] + Cob(II)alamin [periplasm] + H2O [cytosol] -> ADP [cytosol] + Cob(II)alamin [cytosol] + H+ [cytosol] + phosphate [cytosol]

95. cadmium transport out via ABC system, periplasmatic
   ATP [cytosol] + Cadmium [cytosol] + H2O [cytosol] -> ADP [cytosol] + Cadmium [periplasm] + H+ [cytosol] + phosphate [cytosol]

96. Cadmium diffusion extracellular to periplasm
   Cadmium [extracellular space] <-> Cadmium [periplasm]

97. L-cysteinylglycine diffusion extracellular to periplasm
   L-cysteinylglycine [extracellular space] <-> L-cysteinylglycine [periplasm]

98. L-cysteinylglycine transport via ABC system, periplasmatic
   ATP [cytosol] + L-cysteinylglycine [periplasm] + H2O [cytosol] -> ADP [cytosol] + L-cysteinylglycine [cytosol] + H+ [cytosol] + phosphate [cytosol]

99. Chloramphenicol diffusion extracellular to periplasm
   Chloramphenicol [extracellular space] <-> Chloramphenicol [periplasm]

100. Citrate diffusion extracellular to periplasm
   Citrate [extracellular space] <-> Citrate [periplasm]

101. citrate transport in via proton symport, periplasmatic
   Citrate [periplasm] + H+ [periplasm] -> Citrate [cytosol] + H+ [cytosol]

102. Citrate transport via succinate antiport, periplasmatic
   Citrate [periplasm] + Succinate [cytosol] <-> Citrate [cytosol] + Succinate [periplasm]

103. succinate transport via proton symport (2 H), periplasmatic
   2 H+ [periplasm] + Succinate [periplasm] -> 2 H+ [cytosol] + Succinate [cytosol]

104. Succinate transport via diffusion, periplasmatic
   Succinate [cytosol] <-> Succinate [periplasm]

105. Succintate transport via proton symport (3 H), periplasmatic
   3 H+ [periplasm] + Succinate [periplasm] -> 3 H+ [cytosol] + Succinate [cytosol]

106. Succinate diffusion extracellular to periplasm
   Succinate [extracellular space] <-> Succinate [periplasm]

107. Chloride diffusion extracellular to periplasm
   Chloride [extracellular space] <-> Chloride [periplasm]

108. Major Facilitator(MFS) TCDB:2.A.1.14.6, periplasmatic
   Chloride [periplasm] <-> Chloride [cytosol]

109. carbon dioxide diffusion extracellular to periplasm
   CO2 [extracellular space] <-> CO2 [periplasm]

110. CO2 Transporter via Diffusion, periplasmatic
   CO2 [periplasm] <-> CO2 [cytosol]

111. Co2+ diffusion extracellular to periplasm
   Co2+ [extracellular space] <-> Co2+ [periplasm]

112. cobalt transport in/out via permease (no H+), periplasmatic
   Co2+ [cytosol] <-> Co2+ [periplasm]

113. L-Carnitine diffusion extracellular to periplasm
   L-Carnitine [extracellular space] <-> L-Carnitine [periplasm]

114. Carnitine/butyrobetaine antiporter, periplasmatic
   L-Carnitine [periplasm] + gamma-butyrobetaine [cytosol] <-> L-Carnitine [cytosol] + gamma-butyrobetaine [periplasm]

115. gamma-butyrobetaine diffusion extracellular to periplasm
   gamma-butyrobetaine [extracellular space] <-> gamma-butyrobetaine [periplasm]

116. cytosine diffusion extracellular to periplasm
   cytosine [extracellular space] <-> cytosine [periplasm]

117. cytosine transport in via proton symport, periplasmatic
   cytosine [periplasm] + H+ [periplasm] -> cytosine [cytosol] + H+ [cytosol]

118. crotonobetaine diffusion extracellular to periplasm
   crotonobetaine [extracellular space] <-> crotonobetaine [periplasm]

119. Crotonobetaine transport, periplasmatic
   crotonobetaine [cytosol] -> crotonobetaine [periplasm]

120. Cu2+ diffusion extracellular to periplasm
   Cu2+ [extracellular space] <-> Cu2+ [periplasm]

121. Copper transport via ABC system, periplasmatic
   ATP [cytosol] + Cu2+ [periplasm] + H2O [cytosol] -> ADP [cytosol] + Cu2+ [cytosol] + H+ [cytosol] + phosphate [cytosol]

122. Copper export via ATPase, periplasmatic
   ATP [cytosol] + Cu2+ [cytosol] + H2O [cytosol] -> ADP [cytosol] + Cu2+ [periplasm] + H+ [cytosol] + phosphate [cytosol]

123. L-cysteine diffusion extracellular to periplasm
   L-cysteine [extracellular space] <-> L-cysteine [periplasm]

124. L-cysteine reversible transport via proton symport, periplasmatic
   L-cysteine [periplasm] + H+ [periplasm] <-> L-cysteine [cytosol] + H+ [cytosol]

125. Clonazepam diffusion extracellular to periplasm
   Clonazepam [extracellular space] <-> Clonazepam [periplasm]

126. Gemcitabine diffusion extracellular to periplasm
   Gemcitabine [extracellular space] <-> Gemcitabine [periplasm]

127. Cytidine Deaminase (Gemcitabine), periplasmatic
   Gemcitabine + H2O + H+ -> 2,2-Difluorodeoxyuridine + Ammonium  (periplasm)

128. 2,2-Difluorodeoxyuridine diffusion extracellular to periplasm
   2,2-Difluorodeoxyuridine [extracellular space] <-> 2,2-Difluorodeoxyuridine [periplasm]

129. Dimethyl sulfoxide diffusion extracellular to periplasm
   Dimethyl sulfoxide [extracellular space] <-> Dimethyl sulfoxide [periplasm]

130. Dimethyl sulfide diffusion extracellular to periplasm
   Dimethyl sulfide [extracellular space] <-> Dimethyl sulfide [periplasm]

131. 2-deoxy-D-ribose diffusion extracellular to periplasm
   2-deoxy-D-ribose [extracellular space] <-> 2-deoxy-D-ribose [periplasm]

132. Deoxyribose transport via ABC system, periplasmatic
   ATP [cytosol] + 2-deoxy-D-ribose [periplasm] + H2O [cytosol] -> ADP [cytosol] + 2-deoxy-D-ribose [cytosol] + H+ [cytosol] + phosphate [cytosol]

133. etha[c] diffusion extracellular to periplasm
   Ethanolamine [extracellular space] <-> Ethanolamine [periplasm]

134. Ethanolamine transport in via proton symport, periplasmatic
   Ethanolamine [periplasm] + H+ [periplasm] -> Ethanolamine [cytosol] + H+ [cytosol]

135. ethanol diffusion extracellular to periplasm
   Ethanol [extracellular space] <-> Ethanol [periplasm]

136. ethanol reversible transport via proton symport, periplasmatic
   Ethanol [periplasm] + H+ [periplasm] <-> Ethanol [cytosol] + H+ [cytosol]

137. 5-Fluorocytosine diffusion extracellular to periplasm
   5-Fluorocytosine [extracellular space] <-> 5-Fluorocytosine [periplasm]

138. 5-fluorocytosine transport via Faciliated Diffusion, periplasmatic
   5-Fluorocytosine [periplasm] <-> 5-Fluorocytosine [cytosol]

139. Fe2+ diffusion extracellular to periplasm
   Fe2+ [extracellular space] <-> Fe2+ [periplasm]

140. iron (II) transport via ABC system, periplasmatic
   ATP [cytosol] + Fe2+ [periplasm] + H2O [cytosol] -> ADP [cytosol] + Fe2+ [cytosol] + H+ [cytosol] + phosphate [cytosol]

141. Fe3+ diffusion extracellular to periplasm
   Fe3+ [extracellular space] <-> Fe3+ [periplasm]

142. iron (III) transport via ABC system, periplasmatic, EC 3.6.3.30
   ATP [cytosol] + Fe3+ [periplasm] + H2O [cytosol] -> ADP [cytosol] + Fe3+ [cytosol] + H+ [cytosol] + phosphate [cytosol]

143. Ferrichrome diffusion extracellular to periplasm
   Ferrichrome [extracellular space] <-> Ferrichrome [periplasm]

144. Ferrichrome transport via ABC module, periplasmatic, EC 3.6.3.34
   ATP [cytosol] + Ferrichrome [periplasm] + H2O [cytosol] -> ADP [cytosol] + Ferrichrome [cytosol] + H+ [cytosol] + phosphate [cytosol]

145. Formate diffusion extracellular to periplasm
   Formate [extracellular space] <-> Formate [periplasm]

146. formate transport in via proton symport, periplasmatic
   Formate [periplasm] + H+ [periplasm] <-> Formate [cytosol] + H+ [cytosol]

147. D-Fructose diffusion extracellular to periplasm
   D-Fructose [extracellular space] <-> D-Fructose [periplasm]

148. D-fructose transport via PEP:Pyr PTS, periplasmatic
   D-Fructose [periplasm] + Phosphoenolpyruvate [cytosol] -> D-Fructose 1-phosphate [cytosol] + Pyruvate [cytosol]

149. L-Fucose 1-phosphate diffusion extracellular to periplasm
   L-Fucose 1-phosphate [extracellular space] <-> L-Fucose 1-phosphate [periplasm]

150. Fucose 1-phosphate transport via phosphate antiport, periplasmatic
   L-Fucose 1-phosphate [periplasm] + 2 phosphate [cytosol] <-> L-Fucose 1-phosphate [cytosol] + 2 phosphate [periplasm]

151. L-fucose diffusion extracellular to periplasm
   L-fucose [extracellular space] <-> L-fucose [periplasm]

152. L-fucose transport via proton symport (2 per proton), periplasmatic
   2 L-fucose [periplasm] + H+ [periplasm] <-> 2 L-fucose [cytosol] + H+ [cytosol]

153. Fumarate diffusion extracellular to periplasm
   Fumarate [extracellular space] <-> Fumarate [periplasm]

154. Fumarate transport via proton symport (2 H), periplasmatic
   Fumarate [periplasm] + 2 H+ [periplasm] -> Fumarate [cytosol] + 2 H+ [cytosol]

155. fumarate reversible transport via symport, periplasmatic
   Fumarate [periplasm] + H+ [periplasm] <-> Fumarate [cytosol] + H+ [cytosol]

156. D-Glucose 6-phosphate diffusion extracellular to periplasm
   D-Glucose 6-phosphate [extracellular space] <-> D-Glucose 6-phosphate [periplasm]

157. Glucose-6-phosphate transport via phosphate antiport, periplasmatic
   D-Glucose 6-phosphate [periplasm] + 2 phosphate [cytosol] -> D-Glucose 6-phosphate [cytosol] + 2 phosphate [periplasm]

158. D-Galactonate diffusion extracellular to periplasm
   D-Galactonate [extracellular space] <-> D-Galactonate [periplasm]

159. D-galactonate transport via proton symport, reversible, periplasmatic
   D-Galactonate [periplasm] + H+ [periplasm] <-> D-Galactonate [cytosol] + H+ [cytosol]

160. D-Galactarate diffusion extracellular to periplasm
   D-Galactarate [extracellular space] <-> D-Galactarate [periplasm]

161. galactarate transport in via proton symport, periplasmatic
   D-Galactarate [periplasm] + H+ [periplasm] <-> D-Galactarate [cytosol] + H+ [cytosol]

162. galactitol diffusion extracellular to periplasm
   galactitol [extracellular space] <-> galactitol [periplasm]

163. Galactitol transport via PEP:Pyr PTS, periplasmatic
   galactitol [periplasm] + Phosphoenolpyruvate [cytosol] -> Galactitol 1-phosphate [cytosol] + Pyruvate [cytosol]

164. galacturonate transport in via proton symport, periplasmatic
   D-Galacturonate [cytosol] + H+ [cytosol] <-> D-Galacturonate [periplasm] + H+ [periplasm]

165. D-Galacturonate diffusion extracellular to periplasm
   D-Galacturonate [extracellular space] <-> D-Galacturonate [periplasm]

166. D-Galactose diffusion extracellular to periplasm
   D-Galactose [extracellular space] <-> D-Galactose [periplasm]

167. D-galactose transport via ABC system, periplasmatic, EC 3.6.3.17
   ATP [cytosol] + D-Galactose [periplasm] + H2O [cytosol] -> ADP [cytosol] + D-Galactose [cytosol] + H+ [cytosol] + phosphate [cytosol]

168. D-Galactose Transport via Proton Symport, periplasmatic
   D-Galactose [periplasm] + 2 H+ [periplasm] <-> D-Galactose [cytosol] + 2 H+ [cytosol]

169. D-Glucosamine diffusion extracellular to periplasm
   D-Glucosamine [extracellular space] <-> D-Glucosamine [periplasm]

170. D-glucosamine transport via PEP:Pyr PTS, periplasmatic
   D-Glucosamine [periplasm] + Phosphoenolpyruvate [cytosol] -> D-Glucosamine 6-phosphate [cytosol] + Pyruvate [cytosol]

171. glucosamine transport (proton symport), periplasmatic
   D-Glucosamine [periplasm] + H+ [periplasm] <-> D-Glucosamine [cytosol] + H+ [cytosol]

172. gamma-butyrobetaine transport, periplasmatic
   gamma-butyrobetaine [cytosol] -> gamma-butyrobetaine [periplasm]

173. glycolaldehyde diffusion extracellular to periplasm
   glycolaldehyde [extracellular space] <-> glycolaldehyde [periplasm]

174. Glycoaldehydye reversible transport, periplasmatic
   glycolaldehyde [periplasm] <-> glycolaldehyde [cytosol]

175. D-gluconate diffusion extracellular to periplasm
   D-gluconate [extracellular space] <-> D-gluconate [periplasm]

176. D-gluconate transport via proton symport, reversible, periplasmatic
   D-gluconate [periplasm] + H+ [periplasm] <-> D-gluconate [cytosol] + H+ [cytosol]

177. D-glucarate(2-) diffusion extracellular to periplasm
   D-glucarate(2-) [extracellular space] <-> D-glucarate(2-) [periplasm]

178. glucarate transport in via proton symport, periplasmatic
   D-glucarate(2-) [periplasm] + H+ [periplasm] <-> D-glucarate(2-) [cytosol] + H+ [cytosol]

179. D-glucuronate diffusion extracellular to periplasm
   D-glucuronate [extracellular space] <-> D-glucuronate [periplasm]

180. glucuronate transport in via proton symport, periplasmatic
   D-glucuronate [periplasm] + H+ [periplasm] <-> D-glucuronate [cytosol] + H+ [cytosol]

181. D-glucose diffusion extracellular to periplasm
   D-glucose [extracellular space] <-> D-glucose [periplasm]

182. D-glucose transport via ABC system, periplasmatic, EC 3.6.3.17
   ATP [cytosol] + D-glucose [periplasm] + H2O [cytosol] -> ADP [cytosol] + D-glucose [cytosol] + H+ [cytosol] + phosphate [cytosol]

183. D-glucose transport via PEP:Pyr PTS, periplasmatic
   D-glucose [periplasm] + Phosphoenolpyruvate [cytosol] -> D-Glucose 6-phosphate [cytosol] + Pyruvate [cytosol]

184. D-glucose transport in via proton symport, periplasmatic
   D-glucose [periplasm] + H+ [periplasm] -> D-glucose [cytosol] + H+ [cytosol]

185. L-glutamine diffusion extracellular to periplasm
   L-glutamine [extracellular space] <-> L-glutamine [periplasm]

186. L-glutamine transport via ABC system, periplasmatic, EC 3.6.3.21
   ATP [cytosol] + L-glutamine [periplasm] + H2O [cytosol] -> ADP [cytosol] + L-glutamine [cytosol] + H+ [cytosol] + phosphate [cytosol]

187. L-glutamate diffusion extracellular to periplasm
   L-glutamate [extracellular space] <-> L-glutamate [periplasm]

188. L-glutamate transport via ABC system, periplasmatic, EC 3.6.3.21
   ATP [cytosol] + L-glutamate [periplasm] + H2O [cytosol] -> ADP [cytosol] + L-glutamate [cytosol] + H+ [cytosol] + phosphate [cytosol]

189. L-glutamate transport via proton symport, reversible, periplasmatic
   L-glutamate [periplasm] + H+ [periplasm] <-> L-glutamate [cytosol] + H+ [cytosol]

190. Major Facilitator (Mfs) Tcdb:2.A.18.6.3, periplasmatic
   L-glutamate [periplasm] + Sodium [periplasm] -> L-glutamate [cytosol] + Sodium [cytosol]

191. Glycyl-L-asparagine diffusion extracellular to periplasm
   Glycyl-L-asparagine [extracellular space] <-> Glycyl-L-asparagine [periplasm]

192. Glycyl-L-asparagine transport via ABC system, periplasmatic
   ATP [cytosol] + Glycyl-L-asparagine [periplasm] + H2O [cytosol] -> ADP [cytosol] + Glycyl-L-asparagine [cytosol] + H+ [cytosol] + phosphate [cytosol]

193. Glycyl-L-aspartate diffusion extracellular to periplasm
   Glycyl-L-aspartate [extracellular space] <-> Glycyl-L-aspartate [periplasm]

194. Glycyl-L-aspartate transport via ABC system, periplasmatic
   ATP [cytosol] + Glycyl-L-aspartate [periplasm] + H2O [cytosol] -> ADP [cytosol] + Glycyl-L-aspartate [cytosol] + H+ [cytosol] + phosphate [cytosol]

195. glycine betaine diffusion extracellular to periplasm
   glycine betaine [extracellular space] <-> glycine betaine [periplasm]

196. Glycine betaine transport via ABC system, periplasmatic
   ATP [cytosol] + glycine betaine [periplasm] + H2O [cytosol] -> ADP [cytosol] + glycine betaine [cytosol] + H+ [cytosol] + phosphate [cytosol]

197. Glycerol 3-phosphate diffusion extracellular to periplasm
   Glycerol 3-phosphate [extracellular space] <-> Glycerol 3-phosphate [periplasm]

198. sn-Glycerol 3-phosphate transport via ABC system, periplasmatic, EC 3.6.3.20
   ATP [cytosol] + Glycerol 3-phosphate [periplasm] + H2O [cytosol] -> ADP [cytosol] + Glycerol 3-phosphate [cytosol] + H+ [cytosol] + phosphate [cytosol]

199. glycerol-3-phosphate transport in via proton symport irreversible, periplasmatic
   Glycerol 3-phosphate [periplasm] + H+ [periplasm] -> Glycerol 3-phosphate [cytosol] + H+ [cytosol]